AC (cumbof/muODE): adipate degradation
Organism: an organism or community that the file does not name
54 reactions and 10 genes.

1. Succinate:CoA ligase (ADP-forming), EC 6.2.1.5
   ATP + CoA + Succinate <-> Phosphate + ADP + Succinyl-CoA  (cytosol)
   KEGG R00405; MetaNetX MNXR104635

2. Succinyl-CoA:acetyl-CoA C-acyltransferase, EC 2.3.1.16, 2.3.1.9
   CoA + 3-Oxoadipyl-CoA -> Acetyl-CoA + Succinyl-CoA  (cytosol)
   Genes: CP102254_1_2108
   KEGG R00829; MetaNetX MNXR94967

3. Propanoyl-CoA:(acceptor) 2,3-oxidoreductase, EC 1.3.8.1
   2 H+ + FAD + Propionyl-CoA -> Acrylyl-CoA + FADH2  (cytosol)
   Genes: CP102254_1_1026 or CP102254_1_1076 or CP102254_1_1141 or CP102254_1_1885 or CP102254_1_2105 or CP102254_1_3287 or CP102254_1_3290
   KEGG R00924; MetaNetX MNXR103101

4. 3-Hydroxypropionyl-CoA hydro-lyase, EC 4.2.1.116
   3-Hydroxypropanoyl-CoA <-> H2O + Acrylyl-CoA  (cytosol)
   Genes: CP102254_1_1140
   KEGG R03045; MetaNetX MNXR100691

5. Palmitoyl-CoA:oxygen 2-oxidoreductase, EC 1.3.8.7
   H+ + FAD + Palmitoyl-CoA -> FADH2 + (2E)-Hexadecenoyl-CoA  (cytosol)
   Genes: CP102254_1_1026 or CP102254_1_1076 or CP102254_1_1141 or CP102254_1_1885 or CP102254_1_2105 or CP102254_1_3287 or CP102254_1_3290
   KEGG R01279; MetaNetX MNXR95301

6. (S)-3-Hydroxyhexadecanoyl-CoA hydro-lyase, EC 4.2.1.74
   (S)-3-Hydroxyhexadecanoyl-CoA <-> H2O + (2E)-Hexadecenoyl-CoA  (cytosol)
   Genes: CP102254_1_1140
   KEGG R04738; MetaNetX MNXR97892

7. (S)-3-Hydroxybutanoyl-CoA:NAD+ oxidoreductase, EC 1.1.1.35
   NAD + (S)-3-Hydroxybutyryl-CoA <-> H+ + NADH + Acetoacetyl-CoA  (cytosol)
   Genes: CP102254_1_2106
   KEGG R01975; MetaNetX MNXR100541

8. Itaconate:CoA ligase (ADP-forming), EC 6.2.1.5
   H+ + ATP + CoA + Itaconate <-> Phosphate + ADP + Itaconyl-CoA  (cytosol)
   KEGG R02404; MetaNetX MNXR100884

9. Octanoyl-CoA:oxygen 2-oxidoreductase, EC 1.3.8.7
   H+ + FAD + Octanoyl-CoA <-> FADH2 + (2E)-Octenoyl-CoA  (cytosol)
   Genes: CP102254_1_1026 or CP102254_1_1076 or CP102254_1_1141 or CP102254_1_1885 or CP102254_1_2105 or CP102254_1_3287 or CP102254_1_3290
   KEGG R03777; MetaNetX MNXR95304

10. (S)-Hydroxyoctanoyl-CoA hydro-lyase, EC 4.2.1.74
   (S)-Hydroxyoctanoyl-CoA <-> H2O + (2E)-Octenoyl-CoA  (cytosol)
   Genes: CP102254_1_1140
   KEGG R04746; MetaNetX MNXR97888

11. Lauroyl-CoA:(acceptor) 2,3-oxidoreductase, EC 1.3.8.7
   H+ + FAD + Lauroyl-CoA <-> FADH2 + (2E)-Dodecenoyl-CoA  (cytosol)
   Genes: CP102254_1_1026 or CP102254_1_1076 or CP102254_1_1141 or CP102254_1_1885 or CP102254_1_2105 or CP102254_1_3287 or CP102254_1_3290
   KEGG R03857; MetaNetX MNXR95299

12. (S)-3-Hydroxydodecanoyl-CoA hydro-lyase, EC 4.2.1.74
   (S)-3-Hydroxydodecanoyl-CoA <-> H2O + (2E)-Dodecenoyl-CoA  (cytosol)
   Genes: CP102254_1_1140
   KEGG R04170; MetaNetX MNXR97890

13. Tetradecanoyl-CoA:(acceptor) 2,3-oxidoreductase, EC 1.3.8.7
   H+ + FAD + Myristoyl-CoA <-> FADH2 + (2E)-Tetradecenoyl-CoA  (cytosol)
   Genes: CP102254_1_1026 or CP102254_1_1076 or CP102254_1_1141 or CP102254_1_1885 or CP102254_1_2105 or CP102254_1_3287 or CP102254_1_3290
   KEGG R03990; MetaNetX MNXR95300

14. (S)-3-Hydroxytetradecanoyl-CoA hydro-lyase, EC 4.2.1.74
   (S)-3-Hydroxytetradecanoyl-CoA <-> H2O + (2E)-Tetradecenoyl-CoA  (cytosol)
   Genes: CP102254_1_1140
   KEGG R04740; MetaNetX MNXR97891

15. 3-Methylbutanoyl-CoA:(acceptor) 2,3-oxidoreductase, EC 1.3.8.4
   H+ + FAD + Isovaleryl-CoA -> FADH2 + Dimethylacryloyl-CoA  (cytosol)
   Genes: CP102254_1_1026 or CP102254_1_1076 or CP102254_1_1141 or CP102254_1_1885 or CP102254_1_2105 or CP102254_1_3287 or CP102254_1_3290
   KEGG R04095; MetaNetX MNXR95318

16. 3-Hydroxyisopentyl-CoA hydro-lyase, EC 4.2.1.17
   3-Hydroxyisovaleryl-CoA <-> H2O + H+ + Dimethylacryloyl-CoA  (cytosol)
   Genes: CP102254_1_1140
   KEGG R04137; MetaNetX MNXR97882

17. (2S,3S)-3-Hydroxy-2-methylbutanoyl-CoA hydro-liase, EC 4.2.1.150
   2-methyl-3-hydroxy-butyryl-CoA <-> H2O + Tiglyl-CoA  (cytosol)
   Genes: CP102254_1_1140
   KEGG R04204; MetaNetX MNXR97894

18. Enoyl-CoA-hydratase-1, EC 4.2.1.17
   H2O + H+ + Tiglyl-CoA <-> 3-Hydroxy-2-methyl-butyryl-CoA  (cytosol)
   Genes: CP102254_1_1140

19. (S)-3-Hydroxyisobutyryl-CoA hydro-lyase, EC 4.2.1.150
   H2O + Methacrylyl-CoA <-> (S)-3-Hydroxyisobutyryl-CoA  (cytosol)
   Genes: CP102254_1_1140
   MetaNetX MNXR97885

20. (S)-3-Hydroxyhexadecanoyl-CoA:NAD+ oxidoreductase, EC 1.1.1.35
   NAD + (S)-3-Hydroxyhexadecanoyl-CoA <-> H+ + NADH + 3-Oxopalmitoyl-CoA  (cytosol)
   Genes: CP102254_1_2106
   KEGG R04737; MetaNetX MNXR100548

21. (S)-3-Hydroxydodecanoyl-CoA:NAD+ oxidoreductase, EC 1.1.1.35
   NAD + (S)-3-Hydroxydodecanoyl-CoA <-> H+ + NADH + 3-Oxododecanoyl-CoA  (cytosol)
   Genes: CP102254_1_2106
   KEGG R04741; MetaNetX MNXR100546

22. (S)-Hydroxydecanoyl-CoA:NAD+ oxidoreductase, EC 1.1.1.35
   NAD + (S)-Hydroxydecanoyl-CoA <-> H+ + NADH + 3-Oxodecanoyl-CoA  (cytosol)
   Genes: CP102254_1_2106
   KEGG R04743; MetaNetX MNXR100545

23. (S)-Hydroxydecanoyl-CoA hydro-lyase, EC 4.2.1.74
   (S)-Hydroxydecanoyl-CoA <-> H2O + (2E)-Decenoyl-CoA  (cytosol)
   Genes: CP102254_1_1140
   KEGG R04744; MetaNetX MNXR97889

24. Decanoyl-CoA:(acceptor) 2,3-oxidoreductase, EC 1.3.8.7
   H+ + FAD + Decanoyl-CoA <-> FADH2 + (2E)-Decenoyl-CoA  (cytosol)
   Genes: CP102254_1_1026 or CP102254_1_1076 or CP102254_1_1141 or CP102254_1_1885 or CP102254_1_2105 or CP102254_1_3287 or CP102254_1_3290
   KEGG R04754; MetaNetX MNXR109095

25. (S)-Hydroxyoctanoyl-CoA:NAD+ oxidoreductase, EC 1.1.1.35
   NAD + (S)-Hydroxyoctanoyl-CoA <-> H+ + NADH + 3-Oxooctanoyl-CoA  (cytosol)
   Genes: CP102254_1_2106
   KEGG R04745; MetaNetX MNXR100544

26. (S)-Hydroxyhexanoyl-CoA:NAD+ oxidoreductase, EC 1.1.1.35
   NAD + (S)-Hydroxyhexanoyl-CoA <-> H+ + NADH + 3-Oxohexanoyl-CoA  (cytosol)
   Genes: CP102254_1_2106
   KEGG R04748; MetaNetX MNXR100543

27. (S)-Hydroxyhexanoyl-CoA hydro-lyase, EC 4.2.1.74
   (S)-Hydroxyhexanoyl-CoA <-> H2O + (2E)-Hexenoyl-CoA  (cytosol)
   Genes: CP102254_1_1140
   KEGG R04749; MetaNetX MNXR97886

28. Hexanoyl-CoA:(acceptor) 2,3-oxidoreductase, EC 1.3.8.1
   H+ + FAD + Hexanoyl-CoA <-> FADH2 + (2E)-Hexenoyl-CoA  (cytosol)
   Genes: CP102254_1_1026 or CP102254_1_1076 or CP102254_1_1141 or CP102254_1_1885 or CP102254_1_2105 or CP102254_1_3287 or CP102254_1_3290
   KEGG R04751; MetaNetX MNXR109093

29. 3alpha,7alpha,24-trihydroxy-5beta-cholestanoyl-CoA:NAD+ oxidoreductase, EC 1.1.1.35
   NAD + 3alpha,7alpha,24-Trihydroxy-5beta-cholestanoyl-CoA <-> H+ + NADH + 3alpha,7alpha-Dihydroxy-5beta-24-oxocholestanoyl-CoA  (cytosol)
   Genes: CP102254_1_2106
   KEGG R04810; MetaNetX MNXR109134

30. 3alpha,7alpha,12alpha,24-tetrahydroxy-5beta-cholestanoyl-CoA:NAD+ oxidoreductase, EC 1.1.1.35
   NAD + 3alpha,7alpha,12alpha,24-Tetrahydroxy-5beta-cholestanoyl-CoA <-> H+ + NADH + 3alpha,7alpha,12alpha-Trihydroxy-5beta-24-oxocholestanoyl-CoA  (cytosol)
   Genes: CP102254_1_2106
   KEGG R04812; MetaNetX MNXR109136

31. 3alpha,7alpha,12alpha,24-tetrahydroxy-5beta-cholestanoyl-CoA:NAD+ oxidoreductase, EC 1.1.1.35
   NAD + (24R,25R)-3alpha,7alpha,12alpha,24-Tetrahydroxy-5beta-cholestan-26- oyl-CoA <-> H+ + NADH + 3alpha,7alpha,12alpha-Trihydroxy-5beta-24-oxocholestanoyl-CoA  (cytosol)
   Genes: CP102254_1_2106

32. (3S)-3-Hydroxyacyl-CoA:NAD+ oxidoreductase, EC 1.1.1.35
   NAD + (Hydroxymethylphenyl)succinyl-CoA <-> H+ + NADH + Benzoylsuccinyl-CoA  (cytosol)
   Genes: CP102254_1_2106
   KEGG R05575; MetaNetX MNXR109693

33. cis-2-Methyl-5-isopropylhexa-2,5-dienoyl-CoA hydro-lyase, EC 4.2.1.17
   H2O + cis-2-Methyl-5-isopropylhexa-2,5-dienoyl-CoA <-> 3-Hydroxy-2,6-dimethyl-5-methylene-heptanoyl-CoA  (cytosol)
   Genes: CP102254_1_1140
   KEGG R06411; MetaNetX MNXR110228

34. trans-2-Methyl-5-isopropylhexa-2,5-dienoyl-CoA hydro-lyase, EC 4.2.1.17
   H2O + trans-2-Methyl-5-isopropylhexa-2,5-dienoyl-CoA <-> 3-Hydroxy-2,6-dimethyl-5-methylene-heptanoyl-CoA  (cytosol)
   Genes: CP102254_1_1140
   KEGG R06412; MetaNetX MNXR110229

35. (S)-3-hydroxyacyl-CoA:NAD+ oxidoreductase, EC 1.1.1.35
   H+ + NADH + 3-Oxoadipyl-CoA -> NAD + (3S)-3-Hydroxyadipyl-CoA  (cytosol)
   Genes: CP102254_1_2106
   KEGG R06941; MetaNetX MNXR100555

36. (3S)-3-hydroxyacyl-CoA hydro-lyase, EC 4.2.1.17
   H2O + 5-Carboxy-2-pentenoyl-CoA <-> H+ + (3S)-3-Hydroxyadipyl-CoA  (cytosol)
   Genes: CP102254_1_1140
   MetaNetX MNXR110666

37. (3S)-3-Hydroxyacyl-CoA:NAD+ oxidoreductase, EC 1.1.1.35
   NAD + (S)-3-Hydroxyacyl-CoA <-> H+ + NADH + 3-Oxoacyl-CoA  (cytosol)
   Genes: CP102254_1_2106
   KEGG R01778; MetaNetX MNXR100551

38. (3S)-3-Hydroxyacyl-CoA hydro-lyase, EC 4.2.1.74
   (S)-3-Hydroxyacyl-CoA <-> H2O + trans-2-Enoyl-CoA  (cytosol)
   Genes: CP102254_1_1140
   KEGG R02685; MetaNetX MNXR107667

39. (3R)-3-Hydroxyacyl-CoA hydro-lyase, EC 4.2.1.17
   (R)-3-Hydroxyacyl-CoA <-> H2O + cis-2,3-Dehydroacyl-CoA  (cytosol)
   Genes: CP102254_1_1140
   KEGG R03224; MetaNetX MNXR108030

40. Propanoyl-CoA:(acceptor) 2,3-oxidoreductase, EC 1.3.8.7
   2 H+ + Propionyl-CoA + Electron-transferring flavoprotein -> Acrylyl-CoA + Reduced electron-transferring flavoprotein  (cytosol)
   Genes: CP102254_1_1026 or CP102254_1_1076 or CP102254_1_1141 or CP102254_1_1885 or CP102254_1_2105 or CP102254_1_3287 or CP102254_1_3290
   KEGG R04432; MetaNetX MNXR108886

41. (S)-3-Hydroxytetradecanoyl-CoA:NAD+ oxidoreductase, EC 1.1.1.35
   H+ + NADH + 3-Oxotetradecanoyl-CoA -> NAD + (S)-3-Hydroxytetradecanoyl-CoA  (cytosol)
   Genes: CP102254_1_2106
   KEGG R04739; MetaNetX MNXR100547

42. rxn07679, EC 4.2.1.74
   3-Hydroxy-OPC8-CoA <-> H2O + trans-2-Enoyl-OPC8-CoA  (cytosol)
   Genes: CP102254_1_1140
   KEGG R07889; MetaNetX MNXR111472

43. rxn07680, EC 1.1.1.35
   NAD + 3-Hydroxy-OPC8-CoA <-> H+ + NADH + 3-Oxo-OPC8-CoA  (cytosol)
   Genes: CP102254_1_2106
   KEGG R07890; MetaNetX MNXR111473

44. rxn07683, EC 4.2.1.74
   3-Hydroxy-OPC6-CoA <-> H2O + trans-2-Enoyl-OPC6-CoA  (cytosol)
   Genes: CP102254_1_1140
   KEGG R07893; MetaNetX MNXR111476

45. rxn07684, EC 1.1.1.35
   NAD + 3-Hydroxy-OPC6-CoA <-> H+ + NADH + 3-Oxo-OPC6-CoA  (cytosol)
   Genes: CP102254_1_2106
   KEGG R07894; MetaNetX MNXR111477

46. rxn07687, EC 4.2.1.74
   3-Hydroxy-OPC4-CoA <-> H2O + trans-2-Enoyl-OPC4-CoA  (cytosol)
   Genes: CP102254_1_1140
   KEGG R07897; MetaNetX MNXR111480

47. rxn07688, EC 1.1.1.35
   NAD + 3-Hydroxy-OPC4-CoA <-> H+ + NADH + 3-Oxo-OPC4-CoA  (cytosol)
   Genes: CP102254_1_2106
   KEGG R07898; MetaNetX MNXR111481

48. 3-hydroxy-5-methylhex-4-enoyl-CoA hydro-lyase, EC 4.2.1.17
   H2O + (2E)-5-Methylhexa-2,4-dienoyl-CoA <-> 3-Hydroxy-5-methylhex-4-enoyl-CoA  (cytosol)
   Genes: CP102254_1_1140
   KEGG R08093; MetaNetX MNXR111672

49. 3-hydroxy-5-methylhex-4-enoyl-CoA:NAD+ oxidoreductase, EC 1.1.1.35
   NAD + 3-Hydroxy-5-methylhex-4-enoyl-CoA <-> H+ + NADH + 5-Methyl-3-oxo-4-hexenoyl-CoA  (cytosol)
   Genes: CP102254_1_2106
   KEGG R08094; MetaNetX MNXR111673

50. acyl-CoA dehydrogenase (octadecanoyl-CoA), EC 1.3.8.7
   2 H+ + FAD + strcoa -> FADH2 + (2E)-Octadecenoyl-CoA  (cytosol)
   Genes: CP102254_1_1026 or CP102254_1_1076 or CP102254_1_1141 or CP102254_1_1885 or CP102254_1_2105 or CP102254_1_3287 or CP102254_1_3290

51. 3-hydroxyacyl-CoA dehydratase (3-hydroxyoctadecanoyl-CoA), EC 4.2.1.17
   (S)-3-Hydroxyoctadecanoyl-CoA <-> H2O + (2E)-Octadecenoyl-CoA  (cytosol)
   Genes: CP102254_1_1140

52. 3-hydroxyacyl-CoA dehydrogenase (3-oxooctadecanoyl-CoA), EC 1.1.1.35
   NAD + (S)-3-Hydroxyoctadecanoyl-CoA -> H+ + NADH + 3-Oxostearoyl-CoA  (cytosol)
   Genes: CP102254_1_2106

53. Enoyl-CoA hydratase, EC 4.2.1.17
   H2O + H+ + Methacrylyl-CoA <-> 3-Hydroxyisobutyryl-CoA  (cytosol)
   Genes: CP102254_1_1140

54. 3-Hydroxy-2-methylpropanoate:NAD+ oxidoreductase, EC 1.1.1.35
   NAD + (2R)-3-hydroxy-2-methylpropanoate <-> H+ + NADH + (2S)-2-methyl-3-oxopropanoate  (cytosol)
   Genes: CP102254_1_2106